Flavobacterium_sp._MED217_SEED_model (yw595/SEED): Exchange and demand reactions
Organism: Leeuwenhoekiella blandensis MED217
80 reactions.

Boundary reactions, extracellular, both ways: Urea; Uridine; Deoxyinosine; Thiamin; Na+_Na; met-L-ala-L; L-Isoleucine; meso-2,6-Diaminopimelate; Thymidine; Deoxycytidine; Choline; Ca2+; Vitamin B12r; H2O; ala-L-glu-L; D-Glucose; Deoxyuridine; gly-asp-L; Gly-Cys; Fumarate; Myristic acid; gly-pro-L; Sulfate; Succinate; Cytidine; L-Glutamate; Gly-Phe; Vitamin B12; Galactose; L-Valine; Gly-Tyr; Phosphate; Glycerol; NH3; Fe2+; Mn2+; Gly-Met; Guanosine; Mg_Mg; PPi; ala-L-Thr-L; ocdca; H+; Zn2+; Gly-Leu; Co2+; Gly-Gln; L-Leucine; Deoxyadenosine; Ala-Leu; Nicotinamide ribonucleotide; ARSENOBETAINE; O2; Cu2+; Glycine; Palmitate; Cd2+; Molybdate; Cbl; Hg2+; CO2; L-alanylglycine; K+; Ala-His; Spermidine; BET; Cl-; ala-L-asp-L; Niacin; Adenosine; gly-glu-L; Deoxyguanosine; gly-asn-L; fe3; Folate; Inosine; Pb; Cys-Gly; Ala-Gln.
Boundary reactions, cytosol, both ways: Biomass.